Cardiolipin Biosynthesis CL(a-13:0/i-17:0/a-25:0/a-25:0) (SMP0046963, PW047869)

Organism: Homo sapiens
Category: Disease

Reactions
1. NADH + Dihydroxyacetone phosphate + Hydrogen Ion => NAD + Glycerol 3-phosphate; enzyme: Glycerol-3-phosphate dehydrogenase [NAD(+)], cytoplasmic (GPD1)
2. Anteisotridecanoyl-CoA + Glycerol 3-phosphate => Coenzyme A + LPA(a-13:0/0:0); enzyme: Glycerol-3-phosphate acyltransferase 1, mitochondrial (GPAM)
3. Isoheptadecanoyl-CoA + LPA(a-13:0/0:0) => Coenzyme A + PA(a-13:0/i-17:0); enzyme: 1-acyl-sn-glycerol-3-phosphate acyltransferase epsilon (AGPAT5)
4. Cytidine triphosphate + PA(a-13:0/i-17:0) => CDP-DG(a-13:0/i-17:0) + Pyrophosphate; enzyme: Phosphatidate cytidylyltransferase 2 (CDS2); EC 2.7.7.41
5. CDP-DG(a-13:0/i-17:0) + Glycerol 3-phosphate => Cytidine monophosphate + PGP(a-13:0/i-17:0); enzyme: CDP-diacylglycerol--glycerol-3-phosphate 3-phosphatidyltransferase, mitochondrial (PGS1); EC 2.7.8.5
6. Water + PGP(a-13:0/i-17:0) => Phosphate + PG(a-13:0/i-17:0); enzyme: Phosphatidylglycerophosphatase and protein-tyrosine phosphatase 1 (PTPMT1)
7. PG(a-13:0/i-17:0) + CDP-DG(a-25:0/a-25:0) => Cytidine monophosphate + CL(a-13:0/i-17:0/a-25:0/a-25:0); enzyme: Cardiolipin synthase (CRLS1)

Linked pathways
Glycolysis via Dihydroxyacetone phosphate

Proteins
Phosphatidate cytidylyltransferase 2 (CDS2, O95674); Cardiolipin synthase (CRLS1, Q9UJA2); CDP-diacylglycerol--glycerol-3-phosphate 3-phosphatidyltransferase, mitochondrial (PGS1, Q32NB8); Glycerol-3-phosphate acyltransferase 1, mitochondrial (GPAM, Q9HCL2); Glycerol-3-phosphate dehydrogenase [NAD(+)], cytoplasmic (GPD1, P21695); Phosphatidylglycerophosphatase and protein-tyrosine phosphatase 1 (PTPMT1, Q8WUK0); 1-acyl-sn-glycerol-3-phosphate acyltransferase epsilon (AGPAT5, Q9NUQ2)

Metabolites
Anteisotridecanoyl-CoA; CDP-DG(a-13:0/i-17:0); CDP-DG(a-25:0/a-25:0); CL(a-13:0/i-17:0/a-25:0/a-25:0); Coenzyme A; Cytidine monophosphate; Cytidine triphosphate; Dihydroxyacetone phosphate; Glycerol 3-phosphate; Hydrogen Ion; Isoheptadecanoyl-CoA; LPA(a-13:0/0:0); NAD; NADH; PA(a-13:0/i-17:0); PG(a-13:0/i-17:0); PGP(a-13:0/i-17:0); Phosphate; Pyrophosphate; Water

Description
Cardiolipin (CL) is an important component of the inner mitochondrial membrane where it constitutes about 20% of the total lipid composition. It is essential for the optimal function of numerous enzymes that are involved in mitochondrial energy metabolism. (Wikipedia) Cardiolipin biosynthesis occurs mainly in the mitochondria, but there also exists an alternative synthesis route for CDP-diacylglycerol that takes place in the endoplasmic reticulum. This second route may supplement this pathway. All membrane-localized enzymes are coloured dark green in the image. First, dihydroxyacetone phosphate (or glycerone phosphate) from glycolysis is used by the cytosolic enzyme glycerol-3-phosphate dehydrogenase [NAD(+)] to synthesize sn-glycerol 3-phosphate. Second, the mitochondrial outer membrane enzyme glycerol-3-phosphate acyltransferase esterifies an acyl-group to the sn-1 position of sn-glycerol 3-phosphate to form 1-acyl-sn-glycerol 3-phosphate (lysophosphatidic acid or LPA). Third, the enzyme 1-acyl-sn-glycerol-3-phosphate acyltransferase converts LPA into phosphatidic acid (PA or 1,2-diacyl-sn-glycerol 3-phosphate) by esterifying an acyl-group to the sn-2 position of the glycerol backbone. PA is then transferred to the inner mitochondrial membrane to continue cardiolipin synthesis. Fourth, magnesium-dependent phosphatidate cytidylyltransferase catalyzes the conversion of PA into CDP-diacylglycerol. Fifth, CDP-diacylglycerol--glycerol-3-phosphate 3-phosphatidyltransferase synthesizes phosphatidylglycerophosphate (PGP). Sixth, phosphatidylglycerophosphatase and protein-tyrosine phosphatase dephosphorylates PGP to form phosphatidylglycerol (PG). Last, cardiolipin synthase catalyzes the synthesis of cardiolipin by transferring a phosphatidyl group from a second CDP-diacylglycerol to PG. It requires a divalent metal cation cofactor. Newly synthesized cardiolipins undergo remodeling, a process carried out by the enzyme tafazzin. A mutated tafazzin gene disrupts this post-synthetic remodeling and causes Barth syndrome (BTHS), an X-linked human disease (PMID: 16973164). BTHS patients seem to lack acyl specificity and consequently, many potential cardiolipin species can exist (PMID: 16226238).

References
PMID 16678169, PMID 21173190, PMID 22409430, PMID 18238778, PMID 16460752, PMID 24549054, PMID 7772607, PMID 14702039, PMID 17974005